Organism: Rattus norvegicus
Category: Metabolic

Description
A triglyceride (TG, triacylglycerol, TAG, or triacylglyceride) is an ester derived from glycerol and three fatty acids. Triglycerides are the main constituents of body fat in humans and other animals, as well as vegetable fat. They are also present in the blood to enable the bidirectional transference of adipose fat and blood glucose from the liver, and are a major component of human skin oils (Wikipedia). De novo biosynthesis of triglycerides is also known as the phosphatidic acid pathway, and it is mainly associated with the liver and adipose tissue. All membrane-localized enzymes are coloured dark green in the image. First, dihydroxyacetone phosphate (or glycerone phosphate) from glycolysis is used by the cytosolic enzyme glycerol-3-phosphate dehydrogenase [NAD(+)] to synthesize sn-glycerol 3-phosphate. Second, the mitochondrial outer membrane enzyme glycerol-3-phosphate acyltransferase esterifies an acyl-group to the sn-1 position of sn-glycerol 3-phosphate to form 1-acyl-sn-glycerol 3-phosphate (lysophosphatidic acid or LPA). The next three steps are localized to the endoplasmic reticulum membrane. The enzyme 1-acyl-sn-glycerol-3-phosphate acyltransferase converts LPA into phosphatidic acid (1,2-diacyl-sn-glycerol 3-phosphate) by esterifying an acyl-group to the sn-2 position of the glycerol backbone. Next, magnesium-dependent phosphatidate phosphatase catalyzes the conversion of phosphatidic acid into diacylglycerol. Last, the enzyme diacylglycerol O-acyltransferase synthesizes triacylglycerol from diacylglycerol and a fatty acyl-CoA.

Steps
1. NADH + Dihydroxyacetone phosphate + Hydrogen Ion => NAD + Glycerol 3-phosphate; catalysed by Glycerol-3-phosphate dehydrogenase [NAD(+)], cytoplasmic (Gpd1l)
2. Octanoyl-CoA + Glycerol 3-phosphate => Coenzyme A + LPA(8:0/0:0); catalysed by Glycerol-3-phosphate acyltransferase 2, mitochondrial (Gpat2)
3. Transport: LPA(8:0/0:0) [Mitochondrial Outer Membrane] => LPA(8:0/0:0) [Endoplasmic Reticulum Membrane]
4. LPA(8:0/0:0) + Anteisotridecanoyl-CoA => Coenzyme A + PA(8:0/a-13:0); catalysed by 1-acylglycerol-3-phosphate O-acyltransferase 1
5. Water + PA(8:0/a-13:0) => DG(8:0/a-13:0/0:0) + Phosphate; catalysed by Lipin 2
6. Isopentadecanoyl-CoA + DG(8:0/a-13:0/0:0) => Coenzyme A + TG(8:0/a-13:0/i-15:0); catalysed by Diacylglycerol O-acyltransferase (Dgat1)

Linked pathways
Glycolysis via Dihydroxyacetone phosphate

Proteins
Glycerol-3-phosphate dehydrogenase [NAD(+)] (Gpd1l, D3ZAP9); Glycerol-3-phosphate acyltransferase 2, mitochondrial (Gpat2, D3ZI76); 1-acylglycerol-3-phosphate O-acyltransferase 1; Lipin 2; Diacylglycerol O-acyltransferase 1 (Dgat1, Q9ERM3)

Metabolites
Anteisotridecanoyl-CoA; Coenzyme A; DG(8:0/a-13:0/0:0); Dihydroxyacetone phosphate; Glycerol 3-phosphate; Hydrogen Ion; Isopentadecanoyl-CoA; LPA(8:0/0:0); NAD; NADH; Octanoyl-CoA; PA(8:0/a-13:0); Phosphate; TG(8:0/a-13:0/i-15:0); Water

Pathway: De Novo Triacylglycerol Biosynthesis TG(8:0/a-13:0/i-15:0) (SMP0106515, PW107556)